Path2Models BMID000000141094: beta-Alanine metabolism
Organism: Burkholderia cepacia (strain J2315 / LMG 16656)
17 reactions and 35 genes.
The model assigns no subsystems; reactions are grouped by the KEGG pathway of their KEGG reaction, so a group may be only a fragment of its pathway. Arrows are two-way because the pipeline did not curate directions.

- H(+) + 5'-S-methyl-5'-thioadenosine + spermine(4+) <=> spermidine(3+) + S-adenosylmethioninaminium in the intracellular. S-adenosylmethioninamine:spermidine 3-aminopropyltransferase (EC 2.5.1.16, 2.5.1.22), encoded by BCAL3390 or BCAM2086 or BCAS0456. KEGG R02869.
- H(+) + propionyl-CoA(4-) + FAD <=> H(+) + FADH2 + acryloyl-CoA(4-) in the intracellular. Propanoyl-CoA:(acceptor) 2,3-oxidoreductase (EC 1.3.8.7, 1.3.99.3), encoded by BCAM0142 or BCAM0255 or BCAM1346 or BCAS0020 or BCAS0208. KEGG R00924.
- H2O + acryloyl-CoA(4-) <=> 3-hydroxypropanoyl-CoA(4-) in the intracellular. 3-Hydroxypropionyl-CoA hydro-lyase (EC 4.2.1.116, 4.2.1.17), encoded by BCAL0409 or BCAL0687 or BCAM1632 or BCAM1634. KEGG R03045.
- H(+) + CoA + 3-hydroxypropanoate <=> 3-hydroxypropanoyl-CoA(4-) + H2O in the intracellular. R03158 (EC 3.1.2.4), encoded by MetaCyc_GJI4_1645_MONOMER. KEGG R03158.
- H(+) + diphosphate(3-) + AMP + (R)-pantothenate <=> beta-alanine zwitterion + ATP + (R)-pantoate in the intracellular. (R)-Pantoate:beta-alanine ligase (AMP-forming) (EC 6.3.2.1), encoded by BCAL2651 or MetaCyc_GJI4_2706_MONOMER. KEGG R02473.
- 3-oxopropanoate + L-alanine zwitterion <=> beta-alanine zwitterion + pyruvate in the intracellular. L-Alanine:3-oxopropanoate aminotransferase (EC 2.6.1.18), encoded by BCAM1441 or BCAM2561 or MetaCyc_GJI4_5067_MONOMER. KEGG R00907.
- 3-oxopropanoate + L-glutamate <=> beta-alanine zwitterion + 2-oxoglutarate in the intracellular. beta-alanine:2-oxoglutarate aminotransferase (EC 2.6.1.19, 2.6.1.55), encoded by BCAM2561 or BCAM1441 or MetaCyc_GJI4_6203_MONOMER. KEGG R00908.
- H(+) + L-aspartate(1-) <=> CO(2) + beta-alanine zwitterion in the intracellular. L-aspartate 1-carboxy-lyase (beta-alanine-forming) (EC 4.1.1.11, 4.1.1.15), encoded by BCAL2652 or MetaCyc_GJI4_2707_MONOMER. KEGG R00489.
- H2O + 3-ammoniopropanal + NAD(+) <=> 2 H(+) + NADH(2-) + beta-alanine zwitterion in the intracellular. 3-aminopropanal:NAD+ oxidoreductase (EC 1.2.1.-, 1.2.1.19, 1.2.1.3, 1.2.1.5, 1.2.1.8), encoded by BCAL0064 or BCAL2623 or BCAM2468. KEGG R00904.
- 2 H(+) + H2O + N-carbamoyl-beta-alaninate <=> CO(2) + beta-alanine zwitterion + NH4(+) in the intracellular. N-Carbamoyl-beta-alanine amidohydrolase (EC 3.5.1.6), no gene assigned. KEGG R00905.
- CoA + 3-oxopropanoate + NAD(+) <=> NADH(2-) + CO(2) + acetyl-CoA(4-) in the intracellular. 3-Oxopropanoate:NAD+ oxidoreductase (decarboxylating, CoA-acetylating) (EC 1.2.1.-, 1.2.1.18, 1.2.1.27), encoded by BCAL1439 or BCAM1151 or BCAM1442 or BCAM2194 or MetaCyc_GJI4_4775_MONOMER or MetaCyc_GJI4_5068_MONOMER. KEGG R00705.
- CO(2) + acetyl-CoA(4-) + NADPH <=> CoA + 3-oxopropanoate + NADP(+) in the intracellular. 3-Oxopropanoate:NADP+ oxidoreductase (decarboxylating, CoA-acetylating) (EC 1.2.1.-, 1.2.1.18), encoded by BCAL1439 or BCAM1151 or BCAM1442 or BCAM2194. KEGG R00706.
- H(+) + NADH(2-) + 3-oxopropanoate <=> NAD(+) + 3-hydroxypropanoate in the intracellular. 3-hydroxypropanoate:NAD+ oxidoreductase (EC 1.1.1.59), encoded by MetaCyc_GJI4_15_MONOMER. KEGG R01608.
- H2O + 4-ammoniobutanal + NAD(+) <=> 2 H(+) + NADH(2-) + 4-aminobutanoate in the intracellular. 4-aminobutanal:NAD+ 1-oxidoreductase (EC 1.2.1.-, 1.2.1.19, 1.2.1.3), encoded by BCAL0064 or BCAL2623 or BCAM2468. KEGG R02549.
- H(+) + NADH(2-) + uracil <=> 5,6-dihydrouracil + NAD(+) in the intracellular. 5,6-Dihydrouracil:NAD+ oxidoreductase (EC 1.3.1.1), encoded by MetaCyc_GJI4_7216_MONOMER. KEGG R00977.
- H2O + 5,6-dihydrouracil <=> H(+) + N-carbamoyl-beta-alaninate in the intracellular. 5,6-Dihydrouracil amidohydrolase (EC 3.5.2.2), encoded by BCAS0731 or MetaCyc_GJI4_4200_MONOMER or MetaCyc_GJI4_7214_MONOMER. KEGG R02269.
- H(+) + uracil + NADPH <=> NADP(+) + 5,6-dihydrouracil in the intracellular. 5,6-Dihydrouracil:NADP+ oxidoreductase (EC 1.3.1.1, 1.3.1.2), encoded by MetaCyc_GJI4_7216_MONOMER. KEGG R00978.

Genes: BCAS0731, MetaCyc_GJI4_4200_MONOMER, MetaCyc_GJI4_7214_MONOMER, BCAL0064, BCAL2623, BCAM2468, BCAL3390, BCAM2086, BCAS0456, BCAM0142, BCAM0255, BCAM1346, BCAS0020, BCAS0208, BCAL0409, BCAL0687, BCAM1632, BCAM1634, BCAL1439, BCAM1151, BCAM1442, BCAM2194, MetaCyc_GJI4_4775_MONOMER, MetaCyc_GJI4_5068_MONOMER, BCAM1441, BCAM2561, MetaCyc_GJI4_5067_MONOMER, MetaCyc_GJI4_6203_MONOMER, BCAL2651, MetaCyc_GJI4_2706_MONOMER, BCAL2652, MetaCyc_GJI4_2707_MONOMER, MetaCyc_GJI4_15_MONOMER, MetaCyc_GJI4_7216_MONOMER, MetaCyc_GJI4_1645_MONOMER